MetaCyc:L-glutamate degradation IV in Arabidopsis thaliana
Subsystem of Model Exported from COBRA Toolbox (emilpaulitz/PCM), a genome-scale metabolic model of Arabidopsis thaliana. It holds 3 reactions and 12 genes.

1. succinate-semialdehyde:NAD+ oxidoreductase, EC 1.2.1.16, 1.2.1.24
   H2O, water + NAD+ + Succinate semialdehyde → NADH + H+, proton + Succinate  (chloroplast)
   Genes: Potri.016G102000 or Potri.010G174000 or Potri.008G081900
   Note: Evidence and GPR from Uniprot or BRENDA

2. 4-aminobutanoate:2-oxoglutarate aminotransferase, EC 2.6.1.19
   alpha-Ketoglutarate, 2-Oxoglutarate + H+, proton + 4-Aminobutanoate ⇌ Glutamate + Succinate semialdehyde  (chloroplast)
   Genes: Potri.016G018500 or Potri.006G020900
   Note: Evidence and GPR from Uniprot or BRENDA

3. L-glutamate 1-carboxy-lyase (4-aminobutanoate-forming), EC 4.1.1.15
   Glutamate + H+, proton → CO2, carbon dioxide + 4-Aminobutanoate  (chloroplast)
   Genes: Potri.T059300 or Potri.010G100500 or Potri.T059200 or Potri.008G141100 or Potri.004G075300 or Potri.004G075200 or Potri.012G039000
   Note: Evidence and GPR from Uniprot or BRENDA

Genes: Potri.016G102000, Potri.010G174000, Potri.008G081900, Potri.016G018500, Potri.006G020900, Potri.T059300, Potri.010G100500, Potri.T059200, Potri.008G141100, Potri.004G075300, Potri.004G075200, Potri.012G039000